Reactions with no subsystem in Candida albicans (part 7 of 8)
Subsystem of candida_albicans (mohammadmirhakkak/Candida-albicans-microbiome-interaction), a genome-scale metabolic model of Candida albicans. It holds 1916 reactions and 687 genes.

1421. RXN04621MetaCyc
   H2O + ATP + 1,6-anhydro-N-acetyl-beta-muramate <=> ADP + N-acetyl-beta-muramate 6-phosphate  (cytosol)

1422. RXN11346MetaCyc
   UDP-N-acetyl-D-glucosamine + N-acetylmuramoyl-L-alanyl-gamma-D-glutamyl-L-lysyl- D-alanyl-diphosphoundecaprenol <=> UDP + N-acetylmuramoyl-L-alanyl-D-glutamyl-L-lysyl-D-alanine-diphosphoundecaprenyl-N-acetylglucosamine  (cytosol)

1423. UDP-N-acetyl-D-glucosamine:N-acetyl-D-glucosaminyl diphosphodolichol N-acetyl-D-glucosaminyltransferase (R04494KEGGR04494)
   UDP-N-acetyl-D-glucosamine + N-Acetyl-D-glucosaminyldiphosphodolichol <=> UDP + N,N'-diacetylchitobiosyldiphosphodolichol  (cytosol)
   Genes: CAALFM_C100810WA

1424. r0228YCM606R04502
   GDP-mannose + N,N'-diacetylchitobiosyldiphosphodolichol => GDP + beta-D-mannosyldiacetylchitobiosyldiphosphodolichol  (cytosol)
   Genes: ALG1 [CAALFM_C406000WA]

1425. r0192YCM606R05002
   GDP-mannose + beta-D-mannosyldiacetylchitobiosyldiphosphodolichol => GDP + alpha-D-mannosyl-beta-D-mannosyldiacetylchitobiosyldiphosphodolichol  (cytosol)
   Genes: ALG2 [CAALFM_C604030WA]

1426. UDP-N-acetyl-D-glucosamine:1D-myo-inositol 3-phosphate alpha-D-glycosyltransferase (R09634KEGGR09634)
   UDP-N-acetyl-D-glucosamine + 1D-myo-inositol 3-phosphate <=> UDP + 1-O-(2-Acetamido-2-deoxy-alpha-D-glucopyranosyl)-1D-myo-inositol 3-phosphate  (cytosol)

1427. RXN8976MetaCyc
   UDP-N-acetyl-D-glucosamine + N-acetylmuramoyl-L-alanyl-gamma-D-glutamyl-L-lysyl- D-alanyl-D-alanine-diphosphoundecaprenol <=> UDP + N-acetylmuramoyl-L-alanyl-D-glutamyl-L-lysyl-D-alanyl-D-alanine-diphosphoundecaprenyl-N-acetylglucosamine  (cytosol)

1428. R302ANIGERR00418
   UDP-N-acetyl-D-glucosamine <=> UDP-N-acetyl-D-galactosamine  (cytosol)
   Genes: GAL10 [CAALFM_C102150WA]

1429. D-inositol-3-phosphate glycosyltransferase (RXN6501MetaCyc)
   UDP-N-acetyl-D-glucosamine + 1D-myo-inositol 3-phosphate <=> UDP + 1-O-(2-acetamido-2-deoxy-alpha-D-glucopyranosyl)-D-myo-inositol-3-phosphate  (cytosol)

1430. RXN11015MetaCyc
   H2O + 1-O-(2-acetamido-2-deoxy-alpha-D-glucopyranosyl)-D-myo-inositol-3-phosphate <=> phosphate + 1-(2-acetamido-2-deoxy-alpha-D-glucopyranosyl)-1D-myo-inositol  (cytosol)

1431. r0537YCM606R03013
   H2O + L-histidinol phosphate => phosphate + L-histidinol  (cytosol)
   Genes: CAALFM_C703650WA

1432. r0855YCM606R04208
   ATP + 2-(Formamido)-N1-(5'-phosphoribosyl)acetamidine => ADP + phosphate + 5-amino-1-(5-phospho-D-ribosyl)imidazole  (cytosol)
   Genes: ADE5,7 [CAALFM_C107890CA]

1433. r0911YCM606R04209
   H2O + ATP + CO2 + 5-amino-1-(5-phospho-D-ribosyl)imidazole => ADP + phosphate + 1-(5-Phospho-D-ribosyl)-5-amino-4-imidazolecarboxylate  (cytosol)
   Genes: ADE2 [CAALFM_C304520CA]

1434. R468ANIGERR04209
   CO2 + 5-amino-1-(5-phospho-D-ribosyl)imidazole <=> 1-(5-Phospho-D-ribosyl)-5-amino-4-imidazolecarboxylate  (cytosol)
   Genes: ADE2 [CAALFM_C304520CA]

1435. r0908YCM606R04591
   ATP + L-aspartate + 1-(5-Phospho-D-ribosyl)-5-amino-4-imidazolecarboxylate => ADP + phosphate + 1-(5'-Phosphoribosyl)-5-amino-4-(N-succinocarboxamide)-imidazole  (cytosol)
   Genes: ADE1 [CAALFM_CR00510CA]

1436. r0151YCM606R04559
   1-(5'-Phosphoribosyl)-5-amino-4-(N-succinocarboxamide)-imidazole => fumarate + 5-amino-1-(5-phospho-D-ribosyl)imidazole-4-carboxamide  (cytosol)
   Genes: ADE13 [CAALFM_CR06150CA]

1437. r0453YCM606R01867
   fumarate + (S)-dihydroorotate => succinate + orotate  (cytosol)

1438. r1603YCM606
   5-amino-1-(5-phospho-D-ribosyl)imidazole => phosphate + glycolaldehyde + 4-amino-5-hydroxymethyl-2-methylpyrimidine  (cytosol)

1439. r1008YCM606R02244
   cis-aconitate <=> trans-aconitate  (cytosol)

1440. RXN14047MetaCyc
   citrate <=> D-threo-isocitrate  (cytosol)
   Genes: ACO1 [CAALFM_CR08210CA]

1441. R582ANIGERR00481
   oxygen + L-aspartate => H2O2 + Iminoaspartate  (cytosol)

1442. R456ANIGERR00489
   L-aspartate => CO2 + beta-alanine  (cytosol)
   Genes: GAD1 [CAALFM_C111660WA]

1443. RXN10MetaCyc
   ATP + L-aspartate + O-ureidohomoserine <=> diphosphate + AMP + canavaninosuccinate  (cytosol)
   Genes: ARG1 [CAALFM_CR00620CA]

1444. R335ANIGERR00357
   H2O + oxygen + L-aspartate => H2O2 + oxaloacetate + NH3  (cytosol)

1445. r0215YCM606R00480
   ATP + L-aspartate => ADP + 4-phospho-L-aspartate  (cytosol)
   Genes: HOM3 [CAALFM_C405540WA]

1446. R374ANIGER
   NADPH + 4-phospho-L-aspartate => NADP(+) + phosphate + L-Aspartate 4-semialdehyde  (cytosol)
   Genes: HOM2 [CAALFM_C202370CA]

1447. r570ANIDULANS
   NADPH + L-Aspartate 4-semialdehyde => NADP(+) + L-homoserine  (cytosol)
   Genes: HOM6 [CAALFM_C102620CA]

1448. r0548YCM606R01771
   ATP + L-homoserine => ADP + O-phospho-L-homoserine  (cytosol)
   Genes: THR1 [CAALFM_C500650CA]

1449. r1041YCM606R01466
   H2O + O-phospho-L-homoserine => phosphate + L-threonine  (cytosol)
   Genes: THR4 [CAALFM_C502270WA]

1450. R375ANIGER
   NADH + L-Aspartate 4-semialdehyde => NAD(+) + L-homoserine  (cytosol)
   Genes: HOM6 [CAALFM_C102620CA]

1451. r0219YCM606R02291
   NADPH + 4-phospho-L-aspartate => NADP(+) + phosphate + L-aspartate-semialdehyde  (cytosol)
   Genes: HOM2 [CAALFM_C202370CA]

1452. r0547YCM606R01775
   NADPH + L-aspartate-semialdehyde => NADP(+) + L-homoserine  (cytosol)
   Genes: HOM6 [CAALFM_C102620CA]

1453. ry186YCM606
   NADPH + Acylglycerone phosphate => NADP(+) + 1-acyl-sn-glycerol 3-phosphate  (cytosol)
   Genes: AYR1 [CAALFM_C300900CA] or AYR2 [CAALFM_C603270CA]

1454. ry7YCM606
   NADPH + Acetoacetyl-[acp] => NADP(+) + (3R)-3-Hydroxybutanoyl-[acyl-carrier protein]  (cytosol)
   Genes: FAS2 [CAALFM_C304830CA] or CAALFM_CR00710CA

1455. ry10YCM606
   (3R)-3-Hydroxybutanoyl-[acyl-carrier protein] <=> H2O + But-2-enoyl-[acyl-carrier protein]  (cytosol)
   Genes: ACO2 [CAALFM_CR05790CA]

1456. ry13YCM606
   NADPH + But-2-enoyl-[acyl-carrier protein] => NADP(+) + Butyryl-[acp]  (cytosol)

1457. RXN661MetaCyc
   H2O2 + ethanol => 2 H2O + acetaldehyde  (cytosol)
   Genes: CAT1 [CAALFM_C106810WA]

1458. 1D-myo-Inositol-1,2-cyclic-phosphate 2-inositolphosphohydrolase (R03333KEGGR03333)
   H2O + 1D-myo-inositol 1,2-cyclic phosphate <=> 1D-myo-inositol 1-phosphate  (cytosol)

1459. RXN7645MetaCyc
   3 malonyl-CoA + (E)-cinnamoyl-CoA <=> 4 CoA + 3 CO2 + pinocembrin chalcone  (cytosol)

1460. r1867AORYZAER01613
   3 malonyl-CoA + 4-coumaroyl-CoA => 4 CoA + 3 CO2 + 2',4,4',6'-tetrahydroxychalcone  (cytosol)

1461. r1869AORYZAER02446
   2',4,4',6'-tetrahydroxychalcone => naringenin  (cytosol)

1462. flavanone,NADPH:oxygen oxidoreductase (R02443KEGGR02443)
   2 NADPH + 2 oxygen + naringenin => 2 H2O + 2 NADP(+) + (2S)-dihydrotricetin  (cytosol)

1463. r1870AORYZAER02442
   NADPH + oxygen + naringenin => H2O + NADP(+) + eriodictyol  (cytosol)

1464. Delta9 elongase (RXN12793MetaCyc)
   H2O + 3 malonyl-CoA + 2 (9Z,12Z,15Z)-Octadecatrienoic acid <=> 3 CoA + 5 CO2 + 2 eicosatrienoate  (cytosol)
   Genes: CAALFM_C305280CA or FEN1 [CAALFM_C112790CA] or FEN12 [CAALFM_C203230CA]

1465. R114ANIGER
   4 NADPH + 3 malonyl-CoA => 2 H2O + 4 NADP(+) + 2 CoA + 2 CO2 + pimeloyl-CoA  (cytosol)
   Genes: ACC1 [CAALFM_CR00640WA]

1466. p-coumaroyltriacetic acid synthase (RXN7577MetaCyc)
   H2O + 3 malonyl-CoA + 4-coumaroyl-CoA <=> 4 CoA + 3 CO2 + p-coumaroyltriacetate  (cytosol)

1467. r0080YCM606R01224
   NADPH + 5,10-methylenetetrahydrofolate => NADP(+) + 5-Methyltetrahydrofolate  (cytosol)
   Genes: MET13 [CAALFM_C302950CA] or CAALFM_C210460CA

1468. r814AORYZAER02047
   NADH + 2-methyl-3-oxopropanoic acid => NAD(+) + 3-hydroxy-2-methylpropanoate  (cytosol)
   Genes: HPD1 [CAALFM_C602890CA]

1469. alpha-tubulin:L-tyrosine ligase (ADP-forming) (R04730KEGGR04730)
   ATP + L-tyrosine + detyrosinated alpha-tubulin <=> ADP + phosphate + alpha-tubulin  (cytosol)

1470. N6,N6,O-tridemethylpuromycin synthetase (RXN9448MetaCyc)
   L-tyrosine + 3'-amino-3'-deoxyadenosine <=> H2O + N6,N6,O-tridemethylpuromycin  (cytosol)

1471. r0604iAL1006R01288
   H2S + O-succinyl-L-homoserine => succinate + L-homocysteine  (cytosol)
   Genes: SRT1 [CAALFM_C112270WA] or CAALFM_C502040WA or RER2 [CAALFM_C505330CA] or STR2 [CAALFM_C103760CA] or CAALFM_CR09010CA

1472. carbonyl sulfide hydrolase (RXN1901MetaCyc)
   H2O + carbonyl sulfide <=> CO2 + H2S  (cytosol)

1473. r0353YCM606R05070
   (2R,3R)-2,3-dihydroxy-3-methylpentanoate => H2O + (S)-3-methyl-2-oxopentanoate  (cytosol)
   Genes: ILV3 [CAALFM_C505410CA]

1474. r1709AORYZAER02134
   ATP + thiamin => ADP + TMP  (cytosol)

1475. r0483YCM606R00274
   H2O2 + 2 glutathione => 2 H2O + glutathione disulfide  (cytosol)

1476. glutathione:NAD+ oxidoreductase (R00094KEGGR00094)
   NADH + glutathione disulfide => NAD(+) + 2 glutathione  (cytosol)
   Genes: GLR1 [CAALFM_C501520CA]

1477. r1008AORYZAE
   2 glutathione + RX => glutathione disulfide + 2 HX  (cytosol)
   Genes: URE2 [CAALFM_C204710CA] or GTT13 [CAALFM_C303580CA] or GTT12 [CAALFM_C303600CA] or GTT11 [CAALFM_C303720WA] or GTT1 [CAALFM_C305630WA] or GST2 [CAALFM_C402990CA] or GST1 [CAALFM_C406900WA] or GST3 [CAALFM_CR06460WA]

1478. r0481YCM606R00115
   NADPH + glutathione disulfide => NADP(+) + 2 glutathione  (cytosol)
   Genes: GLR1 [CAALFM_C501520CA]

1479. R461ANIGERR00120
   3 H2O2 + 2 glutathione => 4 H2O + oxygen + glutathione disulfide  (cytosol)

1480. gluthathione:methylarsonate oxidoreductase (R05748KEGGR05748)
   2 glutathione + methylarsonate <=> H2O + glutathione disulfide + methylarsonite  (cytosol)

1481. (S)-2-haloacid halidohydrolase (R03830KEGGR03830)
   H2O + (S)-2-Haloacid <=> HX + (R)-2-Hydroxyacid  (cytosol)

1482. (S)-2-haloacid dehalogenase (configuration-retaining) (R07309KEGGR07309)
   H2O + (S)-2-Haloacid <=> HX + (2S)-2-hydroxycarboxylate  (cytosol)

1483. (S)-2-Hydroxy-acid:oxygen 2-oxidoreductase (R01341KEGGR01341)
   oxygen + (2S)-2-hydroxycarboxylate <=> H2O2 + 2-Oxo acid  (cytosol)

1484. r392AORYZAE
   NADPH + L-glyceraldehyde => NADP(+) + glycerol  (cytosol)

1485. 3SULFINYLPYRUVATESPONRXNMetaCyc
   H2O + 3-Sulfinylpyruvate => pyruvate + sulfite  (cytosol)

1486. R547RXNMetaCyc
   [(2R)-3,3,4-trimethyl-6-oxo-3,6-dihydro-1H-pyran-2-yl]acetyl-CoA <=> delta2,5-3,4,4-trimethylpimelyl-CoA  (cytosol)

1487. R933ANIGER
   NADPH + oxygen + sphinganine (C18) => H2O + NADP(+) + phytosphingosine  (cytosol)

1488. r1211AORYZAER04535
   (3R)-3-Hydroxydecanoyl-[acyl-carrier protein] <=> H2O + trans-Dec-2-enoyl-[acp]  (cytosol)
   Genes: (FAS1 [CAALFM_C500190CA] and FAS2 [CAALFM_C304830CA]) or CAALFM_CR04240CA

1489. r1213AORYZAER04962
   NADPH + trans-Dec-2-enoyl-[acp] => NADP(+) + Decanoyl-[acp]  (cytosol)
   Genes: FAS1 [CAALFM_C500190CA] and FAS2 [CAALFM_C304830CA]

1490. r0974YCM606R02017
   ADP + Reduced thioredoxin => H2O + dADP + Oxidized thioredoxin  (cytosol)
   Genes: RNR3 [CAALFM_CR05570CA] or RNR1 [CAALFM_C203160CA]

1491. r0803YCM606R02331
   ATP + dUDP <=> ADP + dUTP  (cytosol)
   Genes: YNK1 [CAALFM_C502890WA]

1492. dUTP phosphohydrolase (RXN14199MetaCyc)
   2 H2O + dUTP => 2 phosphate + dUMP  (cytosol)
   Genes: CAALFM_C406230CA

1493. r1079YCM606R02098
   ATP + dUMP => ADP + dUDP  (cytosol)
   Genes: CAALFM_C111790WA

1494. r1618YCM606R02102
   H2O + dUMP => phosphate + 2'-deoxyuridine  (cytosol)
   Genes: PHO100 [CAALFM_C107430WA]

1495. r1734YCM606R02099
   ATP + 2'-deoxyuridine => ADP + dUMP  (cytosol)

1496. r0326YCM606R01663
   H2O + dCMP <=> dUMP + NH3  (cytosol)
   Genes: CAALFM_C114310WA

1497. r0333YCM606R02484
   phosphate + 2'-deoxyuridine => uracil + 2-Deoxy-D-ribose 1-phosphate  (cytosol)
   Genes: PNP1 [CAALFM_C303180CA]

1498. DPPENTOMUTRXNMetaCyc
   2-deoxy-D-ribose 5-phosphate <=> 2-Deoxy-D-ribose 1-phosphate  (cytosol)

1499. r0364YCM606R02100
   H2O + dUTP => diphosphate + dUMP  (cytosol)
   Genes: DUT1 [CAALFM_C101330CA] or CAALFM_C106800WA

1500. r0797YCM606R02326
   ATP + dCDP => ADP + dCTP  (cytosol)
   Genes: YNK1 [CAALFM_C502890WA]

1501. dCTP phosphohydrolase (RXN14198MetaCyc)
   2 H2O + dCTP => 2 phosphate + dCMP  (cytosol)
   Genes: CAALFM_C406230CA

1502. r1704YCM606R01665
   ATP + dCMP => ADP + dCDP  (cytosol)
   Genes: URA6 [CAALFM_C104420CA]

1503. r1615YCM606R01664
   H2O + dCMP => phosphate + deoxycytidine  (cytosol)
   Genes: PHO100 [CAALFM_C107430WA]

1504. r0329YCM606R02485
   H2O + deoxycytidine => 2'-deoxyuridine + NH3  (cytosol)
   Genes: CAALFM_C406860CA

1505. r0327YCM606R02325
   H2O + dCTP => dUTP + NH3  (cytosol)

1506. r0798YCM606R01857
   ATP + dGDP => ADP + dGTP  (cytosol)
   Genes: YNK1 [CAALFM_C502890WA]

1507. r1065AORYZAER01855
   H2O + dGTP => diphosphate + dGMP  (cytosol)
   Genes: CAALFM_C106800WA

1508. r0330YCM606R02090
   ATP + dGMP <=> ADP + dGDP  (cytosol)
   Genes: GUK1 [CAALFM_C503790WA]

1509. r1616YCM606R01968
   H2O + dGMP => phosphate + 2'-deoxyguanosine  (cytosol)
   Genes: PHO100 [CAALFM_C107430WA]

1510. r1120AORYZAE
   phosphate + 2'-deoxyguanosine <=> guanine + 2-deoxyribose 1-phosphate  (cytosol)
   Genes: PNP1 [CAALFM_C303180CA]

1511. tRNA-guanosine34:queuine tRNA-D-ribosyltransferase (R03789KEGGR03789)
   preQ1 + tRNA guanine <=> guanine + tRNA queuine  (cytosol)

1512. RXN11410MetaCyc
   dGTP + hydroxyl radical <=> 8-oxo-dGTP  (cytosol)

1513. RXN11396MetaCyc
   H2O + 8-oxo-dGTP => diphosphate + 8-oxo-dGMP  (cytosol)

1514. 8-oxo-dGTP phosphohydrolase (RXN14205MetaCyc)
   2 H2O + 8-oxo-dGTP => 2 phosphate + 8-oxo-dGMP  (cytosol)
   Genes: CAALFM_C406230CA

1515. r870ANIDULANS
   3 H2O + dGTP => 3 phosphate + 2'-deoxyguanosine  (cytosol)

1516. dGTP phosphohydrolase (RXN14208MetaCyc)
   2 H2O + dGTP => 2 phosphate + dGMP  (cytosol)
   Genes: CAALFM_C406230CA

1517. (5-L-glutamyl)-peptide:Se-Methylselenocysteine 5-glutamyltransferase (R04935KEGGR04935)
   (5-L-Glutamyl)-peptide + selenomethylselenocysteine <=> peptide + 5-L-Glutamyl-Se-methylselenocysteine  (cytosol)
   Genes: CIS2 [CAALFM_C100550WA] or ECM38 [CAALFM_C403540CA]

1518. r417iLC915R04159
   Amino acid + (5-L-Glutamyl)-peptide <=> peptide + 5-L-Glutamyl amino acid  (cytosol)
   Genes: CIS2 [CAALFM_C100550WA] or ECM38 [CAALFM_C403540CA]

1519. 4-methyleumbelliferone glucoside glucosidase (RXN10769MetaCyc)
   H2O + 4-methylumbelliferyl glucoside <=> beta-D-glucose + 4-methylumbelliferone  (cytosol)
   Genes: CAALFM_C301820WA or BGL22 [CAALFM_CR09420CA]

1520. N6PHOSPHOBETAGLUCOSIDASERXNMetaCyc
   H2O + 6-phospho-beta-D-glucosyl-(1,4)-D-glucose <=> beta-D-glucose + beta-D-glucose 6-phosphate  (cytosol)

1521. RXN9674MetaCyc
   H2O + lotaustralin <=> beta-D-glucose + (2R)-2-hydroxy-2-methylbutanenitrile  (cytosol)
   Genes: CAALFM_C301820WA or BGL22 [CAALFM_CR09420CA]

1522. R3ANIGERR01602
   alpha-D-glucose <=> beta-D-glucose  (cytosol)
   Genes: GAL10 [CAALFM_C102150WA]

1523. isoprimeverose alpha-xylosidase (RXN12402MetaCyc)
   H2O + isoprimeverose <=> beta-D-glucose + alpha-D-xylopyranose  (cytosol)

1524. oligoxyloglucan beta-glycosidase (N346246146120RXNMetaCyc)
   3 H2O + XXXG xyloglucan oligosaccharide <=> beta-D-glucose + 3 isoprimeverose  (cytosol)

1525. scopolin beta-glucosidase (RXN14179MetaCyc)
   H2O + scopolin <=> beta-D-glucose + scopoletin  (cytosol)
   Genes: CAALFM_C301820WA or BGL22 [CAALFM_CR09420CA]

1526. RXN8036MetaCyc
   H2O + cis-coumarinic acid-beta-D-glucoside <=> beta-D-glucose + coumarinate  (cytosol)
   Genes: CAALFM_C301820WA or BGL22 [CAALFM_CR09420CA]

1527. AMYLOMALTRXNMetaCyc
   beta-maltose + maltotriose <=> beta-D-glucose + maltotetraose  (cytosol)

1528. R8ANIGERR01600
   ATP + beta-D-glucose => ADP + beta-D-glucose 6-phosphate  (cytosol)
   Genes: HXK2 [CAALFM_CR04510WA]

1529. R11ANIGERR02739
   alpha-D-glucose 6-phosphate <=> beta-D-glucose 6-phosphate  (cytosol)
   Genes: CAALFM_C501230CA or PGI1 [CAALFM_CR06340CA]

1530. ALDOSE6PHOSPHATEREDUCTASENADPHRXNMetaCyc
   NADPH + beta-D-glucose 6-phosphate => NADP(+) + D-Sorbitol 6-phosphate  (cytosol)

1531. N34624614626RXNMetaCyc
   H2O + sucrose-6-phosphate <=> beta-D-glucose 6-phosphate + beta-D-Fructose  (cytosol)
   Genes: MP65 [CAALFM_C210030CA] or MNS1 [CAALFM_C103730CA] or CAALFM_C203910CA or SUN41 [CAALFM_C600820WA] or SIM1 [CAALFM_C113940WA]

1532. r13ANIDULANS
   H2O + beta-D-glucose 6-phosphate => phosphate + beta-D-glucose  (cytosol)

1533. TREHALARXNMetaCyc
   H2O + alpha,alpha-Trehalose <=> beta-D-glucose + alpha-D-glucose  (cytosol)
   Genes: NTH1 [CAALFM_CR00560WA] or ATC1 [CAALFM_C106940CA]

1534. RXN13600MetaCyc
   H2O + taxiphyllin <=> beta-D-glucose + 4-hydroxybenzaldehyde + hydrogen cyanide  (cytosol)

1535. HYDROXYMANDELONITRILELYASERXNMetaCyc
   (S)-4-hydroxymandelonitrile <=> 4-hydroxybenzaldehyde + hydrogen cyanide  (cytosol)

1536. ACETONECYANHYDRINLYASERXNMetaCyc
   acetone cyanohydrin <=> acetone + hydrogen cyanide  (cytosol)

1537. beta-amylase (RXN2141MetaCyc)
   H2O + alpha-maltose <=> 2 alpha-D-glucose  (cytosol)

1538. r462iLC915R05196
   alpha-D-glucose + Amylose => 2 B00001 + maltose  (cytosol)

1539. r387AORYZAE
   maltose + maltotriose => beta-D-glucose + maltotetraose  (cytosol)

1540. r380AORYZAE
   phosphate + maltotetraose => alpha-D-glucose 1-phosphate + maltotriose  (cytosol)
   Genes: GPH1 [CAALFM_C700930WA]

1541. r1084YCM606R00289
   UTP + alpha-D-glucose 1-phosphate <=> diphosphate + UDP-glucose  (cytosol)
   Genes: UGP1 [CAALFM_CR04660CA]

1542. soladodine glucosyltransferase (RXN12123MetaCyc)
   UDP-glucose + solasodine <=> UDP + solasodine 3-O-beta-D-glucopyranoside  (cytosol)
   Genes: UGT51C1 [CAALFM_CR02160WA]

1543. UDP-glucose:delphinidin 3-O-(6''-O-malonyl)-beta-D-glucoside 3',5'-O-glucosyltransferase (R10063KEGGR10063)
   2 UDP-glucose + delphinidin 3-O-(6''-O-malonyl)-beta-glucoside <=> 2 UDP + ternatin C5  (cytosol)

1544. brassicasterol glucosyltransferase (RXN12125MetaCyc)
   UDP-glucose + brassicasterol <=> UDP + 3-O-beta-D-glucosyl-brassicasterol  (cytosol)
   Genes: UGT51C1 [CAALFM_CR02160WA]

1545. r1070YCM606R00291
   UDP-glucose <=> UDP-D-galactose  (cytosol)
   Genes: GAL10 [CAALFM_C102150WA]

1546. lipopolysaccharide 1,6-galactosyltransferase (RXN05124MetaCyc)
   UDP-D-galactose + glucosyl-(heptosyl)3-Kdo2-lipid A-bisphosphate <=> UDP + galactosyl-glucosyl-(heptosyl)3-Kdo2-lipid A-bisphosphate  (cytosol)

1547. r1071YCM606R00955
   UDP-glucose + alpha-D-galactose 1-phosphate <=> UDP-D-galactose + alpha-D-glucose 1-phosphate  (cytosol)
   Genes: GAL7 [CAALFM_C102180WA]

1548. UDP-alpha-D-galactose:beta-D-galactosyl-(1->4)-D-glucosyl-(1<->1)-ceramide 4II-alpha-D-galactosyltransferase (R03486KEGGR03486)
   UDP-D-galactose + beta-D-Galactosyl-(1->4)-beta-D-glucosyl-(1<->1)-ceramide => UDP + alpha-D-Galactosyl-(1->4)-beta-D-galactosyl-(1->4)-beta-D-glucosyl-(1<->1)-ceramide  (cytosol)

1549. Trihexosylceramide N-acetylhexosaminohydrolase (R04184KEGGR04184)
   N-acetyl-alpha-D-galactosamine + alpha-D-Galactosyl-(1->4)-beta-D-galactosyl-(1->4)-beta-D-glucosyl-(1<->1)-ceramide <=> H2O + Globoside  (cytosol)
   Genes: HEX1 [CAALFM_C503610WA]

1550. R183ANIGERR00959
   alpha-D-glucose 6-phosphate <=> alpha-D-glucose 1-phosphate  (cytosol)
   Genes: CAALFM_C307490WA or PGM2 [CAALFM_CR02820WA]

1551. r0888YCM606R08639
   D-glucose 6-phosphate <=> alpha-D-glucose 1-phosphate  (cytosol)
   Genes: CAALFM_C307490WA or PGM2 [CAALFM_CR02820WA]

1552. phosphoramidate:hexose 1-phosphotransferase (R08514KEGGR08514)
   D-glucose + phosphoramidate <=> alpha-D-glucose 1-phosphate + NH3  (cytosol)

1553. r0195YCM606R00836
   UDP-glucose + D-glucose 6-phosphate => UDP + alpha,alpha-trehalose 6-phosphate  (cytosol)
   Genes: TPS1 [CAALFM_CR05720WA]

1554. UDP-D-glucose:cyanidin 5-O-beta-D-glucosyltransferase (RXN8005MetaCyc)
   UDP-glucose + cyanidin <=> UDP + cyanidin 5-O-beta-D-glucoside  (cytosol)

1555. UDP-alpha-D-glucose:glycogenin alpha-D-glucosyltransferase (R03681KEGGR03681)
   UDP-glucose + glycogenin <=> UDP + alpha-D-Glucosylglycogenin  (cytosol)

1556. r464iLC915R01497
   UDP-glucose + N-Acylsphingosine <=> UDP + Glucosylceramide  (cytosol)
   Genes: HSX11 [CAALFM_C402010CA]

1557. RXN9008MetaCyc
   UDP-glucose + oleanolate 3-beta-D-glucuronoside-(3,1)-galactoside <=> UDP + oleanolate-3-beta-D-glucuronoside-(3,1)-galactoside-(4,1)-glucoside  (cytosol)

1558. lipopolysaccharide glucosyltransferase (RXN05126MetaCyc)
   UDP-glucose + galactosyl-(glucosyl)2-(heptosyl)3-Kdo2-lipid A-bisphosphate <=> UDP + galactosyl-(glucosyl)3-(heptosyl)3-Kdo2-lipid A-bisphosphate  (cytosol)

1559. r0510YCM606
   H2O + 4 UDP-glucose => 4 UDP + glycogen  (cytosol)
   Genes: GSY1 [CAALFM_CR00780CA]

1560. R209ANIGERR02737
   UDP-glucose + alpha-D-glucose 6-phosphate => UDP + alpha,alpha-trehalose 6-phosphate  (cytosol)
   Genes: TPS1 [CAALFM_CR05720WA]

1561. r0005YCM606R03118
   H2O + 3 UDP-glucose => 3 UDP + 1,3-beta-D-Glucan  (cytosol)
   Genes: GSC1 [CAALFM_C102420CA] or GSL1 [CAALFM_C105600WA] or GSL2 [CAALFM_CR00850CA]

1562. r420ANIDULANSR03115
   2 H2O + 1,3-beta-D-Glucan <=> 3 alpha-D-glucose  (cytosol)
   Genes: XOG1 [CAALFM_C102990CA] or BGL2 [CAALFM_C402250CA] or EXG2 [CAALFM_C102630CA]

1563. RXN05183MetaCyc
   H2O + maltotriose <=> alpha-D-glucose + beta-maltose  (cytosol)
   Genes: GCA1 [CAALFM_C110290WA] or GCA2 [CAALFM_C110550CA]

1564. N34624614610RXNMetaCyc
   H2O + isomaltose <=> D-glucose + alpha-D-glucose  (cytosol)
   Genes: CAALFM_C504940WA or MAL2 [CAALFM_CR10790WA]

1565. r0534YCM606R00299
   ATP + D-glucose => ADP + D-glucose 6-phosphate  (cytosol)
   Genes: HXK2 [CAALFM_CR04510WA]

1566. r0758YCM606
   D-glucose 6-phosphate => 1D-myo-inositol 1-phosphate  (cytosol)
   Genes: INO1 [CAALFM_CR10100CA]

1567. Cyanoglycoside glucohydrolase (R04949KEGGR04949)
   H2O + Cyanoglucoside <=> D-glucose + Cyanohydrin  (cytosol)
   Genes: CAALFM_C301820WA or BGL22 [CAALFM_CR09420CA]

1568. R7ANIGERR01786
   ATP + alpha-D-glucose => ADP + alpha-D-glucose 6-phosphate  (cytosol)
   Genes: HXK2 [CAALFM_CR04510WA]

1569. R926ANIGER
   alpha-D-glucose 6-phosphate => 1D-myo-inositol 3-phosphate  (cytosol)

1570. R9ANIGERR02740
   alpha-D-glucose 6-phosphate => beta-D-fructofuranose 6-phosphate  (cytosol)
   Genes: PGI1 [CAALFM_CR06340CA]

1571. r12ANIDULANSR01788
   H2O + alpha-D-glucose 6-phosphate => phosphate + alpha-D-glucose  (cytosol)

1572. r0370YCM606R00308
   2 H2O + 1,3-beta-D-Glucan => 3 D-glucose  (cytosol)
   Genes: XOG1 [CAALFM_C102990CA] or BGL2 [CAALFM_C402250CA] or EXG2 [CAALFM_C102630CA]

1573. r836iLC915R00287
   H2O + UDP-glucose => alpha-D-glucose 1-phosphate + UMP  (cytosol)
   Genes: HAM1 [CAALFM_C503860WA]

1574. UDP-glucose:flavanone 7-O-beta-D-glucosyltransferase (R07333KEGGR07333)
   13 UDP-glucose + 6 2,3-Dihydroflavone <=> 13 H2O + 13 UDP + 8 Flavanone 7-O-beta-D-glucoside  (cytosol)

1575. UDP-L-rhamnose:flavanone-7-O-glucoside (R07337KEGGR07337)
   UDP-L-rhamnose + Flavanone 7-O-beta-D-glucoside <=> UDP + Flavanone 7-O-[alpha-L-rhamnosyl-(1->2)-beta-D-glucoside]  (cytosol)

1576. r458iLC915R02113
   UDP-glucose + Sterol <=> UDP + Sterol 3-beta-D-glucoside  (cytosol)
   Genes: UGT51C1 [CAALFM_CR02160WA]

1577. r381AORYZAE
   H2O + maltotriose => maltose + alpha-D-glucose  (cytosol)
   Genes: GCA1 [CAALFM_C110290WA] or GCA2 [CAALFM_C110550CA]

1578. R212ANIGERR00028
   H2O + maltose => 2 alpha-D-glucose  (cytosol)
   Genes: GCA1 [CAALFM_C110290WA] or GCA2 [CAALFM_C110550CA]

1579. r549iLC915R00867
   ATP + beta-D-Fructose => ADP + beta-D-fructofuranose 6-phosphate  (cytosol)
   Genes: HXK2 [CAALFM_CR04510WA]

1580. RXN12350MetaCyc
   6'-hydroxyferuloyl-CoA <=> CoA + scopoletin  (cytosol)

1581. RXN12253MetaCyc
   benzyl alcohol + 6-hydroxy-2-cyclohexen-one-carboxylate => H2O + benzyl-6-hydroxy-2-cyclohexene-on-oyl  (cytosol)

1582. RXN12252MetaCyc
   salicyl alcohol + 6-hydroxy-2-cyclohexen-one-carboxylate <=> H2O + salicyl-6-hydroxy-2-cyclohexene-on-oyl  (cytosol)

1583. RXN12108MetaCyc
   H2O + L-ascorbate <=> 2-keto-L-gulonate  (cytosol)

1584. r2030YCM606R07280
   H2O + 5-amino-6-(5-phospho-D-ribitylamino)uracil => phosphate + 5-amino-6-(D-ribitylamino)uracil  (cytosol)

1585. r0967YCM606R04457
   5-amino-6-(D-ribitylamino)uracil + 2-hydroxy-3-oxobutyl phosphate => 2 H2O + phosphate + 6,7-dimethyl-8-(1-D-ribityl)lumazine  (cytosol)
   Genes: RIB4 [CAALFM_C105560WA]

1586. RXN8959MetaCyc
   methylsuccinyl-CoA <=> mesaconyl-C1-CoA  (cytosol)

1587. ry100YCM606
   oxygen + octanoyl-CoA => H2O2 + trans-oct-2-enoyl-CoA  (cytosol)
   Genes: PXP2 [CAALFM_C301930WA] or POX1-3 [CAALFM_C301960CA] or POX1 [CAALFM_C603560WA]

1588. ry118YCM606
   H2O + trans-oct-2-enoyl-CoA => (r)-3-hydroxyoctanoyl-coa  (cytosol)

1589. r702ANIDULANS
   NADPH + D-alpha-glutamyl phosphate => NADP(+) + phosphate + L-Glutamate 5-semialdehyde  (cytosol)
   Genes: PRO2 [CAALFM_C307220CA]

1590. ribulose 1,5-bisphosphate isomerase (RXN8801MetaCyc)
   alpha-D-ribose 1,5-bisphosphate <=> D-ribulose-1,5-bisphosphate  (cytosol)

1591. r2074YCM606R01567
   ATP + thymidine => ADP + dTMP  (cytosol)

1592. dTTP phosphohydrolase (RXN14200MetaCyc)
   2 H2O + dTTP => 2 phosphate + dTMP  (cytosol)
   Genes: CAALFM_C406230CA

1593. dTTP:alpha-D-galactose-1-phosphate thymidylyltransferase (R02329KEGGR02329)
   alpha-D-galactose 1-phosphate + dTTP <=> diphosphate + dTDP-D-galactose  (cytosol)

1594. dTDPglucose 4-epimerase (R02984KEGGR02984)
   dTDP-alpha-D-glucose <=> dTDP-D-galactose  (cytosol)
   Genes: GAL10 [CAALFM_C102150WA]

1595. RXN9288MetaCyc
   3-methoxy-4-hydroxy-5-all-trans-heptaprenylbenzoate <=> CO2 + 2-methoxy-6-(all-trans-heptaprenyl)phenol  (cytosol)

1596. diphthine:ammonia ligase (AMP-forming) (R03613KEGGR03613)
   ATP + NH3 + Diphthine <=> ADP + phosphate + Diphthamide  (cytosol)

1597. RXN9284MetaCyc
   3-methoxy-4-hydroxy-5-all-trans-nonaprenylbenzoate <=> CO2 + 2-methoxy-6-(all-trans-nonaprenyl)phenol  (cytosol)

1598. RXN9241MetaCyc
   oxygen + 2 2-methoxy-6-(all-trans-nonaprenyl)phenol <=> 2 2-methoxy-6-all trans-nonaprenyl-2-methoxy-1,4-benzoquinol  (cytosol)

1599. RXN9283MetaCyc
   3-methoxy-4-hydroxy-5-all-trans-octaprenylbenzoate <=> CO2 + 6-methoxy-2-octaprenylphenol  (cytosol)

1600. RXN9285MetaCyc
   3-methoxy-4-hydroxy-5-all-trans-decaprenylbenzoate <=> CO2 + 2-methoxy-6-(all-trans-decaprenyl)phenol  (cytosol)

1601. Se-Adenosylselenohomocysteine hydrolase (R04936KEGGR04936)
   H2O + Se-Adenosyl-L-selenohomocysteine <=> adenosine + selenohomocysteine  (cytosol)
   Genes: SAH1 [CAALFM_C504270CA]

1602. r0142YCM606R00185
   ATP + adenosine => ADP + AMP  (cytosol)
   Genes: ADO1 [CAALFM_C603080CA]

1603. r0140YCM606R01560
   H2O + adenosine => inosine + NH3  (cytosol)
   Genes: AAH1 [CAALFM_C206970WA]

1604. 1,2-dehydroreticuline synthase (RXN8142MetaCyc)
   (S)-reticuline <=> 1,2-dehydroreticulinium  (cytosol)

1605. ry8YCM606
   NADPH + 3-oxohexanoyl-[acp] => NADP(+) + (R)-3-Hydroxyhexanoyl-[acp]  (cytosol)
   Genes: FAS2 [CAALFM_C304830CA] or CAALFM_CR00710CA

1606. ry11YCM606
   (R)-3-Hydroxyhexanoyl-[acp] <=> H2O + trans-Hex-2-enoyl-[acp]  (cytosol)
   Genes: ACO2 [CAALFM_CR05790CA]

1607. ry14YCM606
   NADPH + trans-Hex-2-enoyl-[acp] => NADP(+) + Hexanoyl-[acp]  (cytosol)

1608. r0091iAL1006R01700
   CO2 + [Dihydrolipoyllysine-residue succinyltransferase] S-succinyldihydrolipoyllysine => 2-oxoglutarate + Enzyme N6-(lipoyl)lysine  (cytosol)
   Genes: KGD1 [CAALFM_C300880WA]

1609. r403iLC915R02570
   CoA + [Dihydrolipoyllysine-residue succinyltransferase] S-succinyldihydrolipoyllysine => succinyl-CoA + Enzyme N6-(dihydrolipoyl)lysine  (cytosol)
   Genes: KGD2 [CAALFM_CR07420WA]

1610. R342ANIGERR00551
   H2O + L-arginine => L-ornithine + urea  (cytosol)
   Genes: CAR1 [CAALFM_C504490CA]

1611. ARGININEDEIMINASERXNMetaCyc
   L-arginine + H2O => NH3 + L-citrulline  (cytosol)

1612. r1000AORYZAE
   L-gamma-glutamyl-L-alanine => L-alanine + 5-oxo-L-proline  (cytosol)

1613. r1002AORYZAER00251
   2 H2O + ATP + 5-oxo-L-proline => ADP + phosphate + L-glutamate  (cytosol)
   Genes: HYU1 [CAALFM_C202990CA]

1614. RXN12790MetaCyc
   3-oxo-24-ethyl-cholest-5-ene <=> 3-oxo-24-ethyl-cholest-4-ene  (cytosol)

1615. r0770YCM606R02163
   NADH + Ubiquinone => NAD(+) + ubiquinol  (cytosol)

1616. NADH:ferrileghemoglobin oxidoreductase (R00101KEGGR00101)
   NADH + 2 ferrileghemoglobin => NAD(+) + 2 ferroleghemoglobin  (cytosol)

1617. Arachidonate:CoA ligase (AMP-forming) (R01598KEGGR01598)
   ATP + CoA + arachidonate => diphosphate + AMP + arachidonyl-CoA  (cytosol)

1618. r721iLC915R03024
   H2O + 4-nitrophenyl phosphate <=> phosphate + 4-nitrophenol  (cytosol)
   Genes: CAALFM_C400700CA or CAALFM_C108780WA or PHO13 [CAALFM_C209490WA] or PHO15 [CAALFM_C107230WA] or PHO8 [CAALFM_C110430WA] or LTP1 [CAALFM_C108260CA] or PHO113 [CAALFM_CR02180WA] or PHO112 [CAALFM_CR02400WA]

1619. 10-formyltetrahydropteroyldiglutamate:L-glutamate gamma-ligase (ADP-forming) (R05197KEGGR05197)
   ADP + phosphate + 10-Formyltetrahydrofolylpolyglutamate => ATP + L-glutamate + 10-Formyltetrahydrofolyl L-glutamate  (cytosol)
   Genes: CAALFM_C204380CA

1620. R09878 (R09878KEGGR09878)
   H2O + 7-Methylguanosine 5'-diphosphate <=> phosphate + N7-methylguanosine 5'-phosphate  (cytosol)

1621. m7G5'ppp5'N m7GMP phosphohydrolase (R04368KEGGR04368)
   H2O + 7-Methylguanosine 5'-triphospho-5'-polynucleotide <=> N7-methylguanosine 5'-phosphate + Polynucleotide 5'-diphosphate  (cytosol)

1622. XLLG xyloglucan oligosaccharide beta-galactosidase (RXN12400MetaCyc)
   2 H2O + XLLG xyloglucan oligosaccharide <=> 2 beta-D-galactose + XXXG xyloglucan oligosaccharide  (cytosol)

1623. XLXG xyloglucan oligosaccharide beta-galactosidase (RXN12399MetaCyc)
   H2O + XLXG xyloglucan oligosaccharide <=> beta-D-galactose + XXXG xyloglucan oligosaccharide  (cytosol)

1624. galactose-1-epimerase (ALDOSE1EPIMRXNMetaCyc)
   beta-D-galactose <=> alpha-D-galactose  (cytosol)
   Genes: GAL10 [CAALFM_C102150WA]

1625. GALACTOKINRXNMetaCyc
   ATP + alpha-D-galactose => ADP + alpha-D-galactose 1-phosphate  (cytosol)
   Genes: GAL1 [CAALFM_C102130CA]

1626. XXLG xyloglucan oligosaccharide beta-galactosidase (RXN12398MetaCyc)
   H2O + XXLG xyloglucan oligosaccharide <=> beta-D-galactose + XXXG xyloglucan oligosaccharide  (cytosol)

1627. R4ANIGER
   D-galactose <=> beta-D-galactose  (cytosol)
   Genes: GAL10 [CAALFM_C102150WA]

1628. RXN04342MetaCyc
   ATP + D-glycero-beta-D-manno-heptose 1-phosphate <=> diphosphate + ADP-D-glycero-beta-D-manno-heptose  (cytosol)

1629. RXN8252MetaCyc
   3 CO2 + 1-Methyl-delta(1)-pyrrolinium <=> 5 H2O + hygrine  (cytosol)

1630. ATP:kanamycin 3'-O-phosphotransferase (R01888KEGGR01888)
   ATP + kanamycin A <=> ADP + Kanamycin 3'-phosphate  (cytosol)

1631. r715iSS884R01334
   H2O + 2-phosphoglycolate => phosphate + glycolate  (cytosol)

1632. r879ANIDULANSR00391
   CoA + 3-Oxoacyl-CoA => acetyl-CoA + acyl-CoA  (cytosol)
   Genes: POT1-2 [CAALFM_C200780WA] or FOX3 [CAALFM_C301460CA] or POT1 [CAALFM_CR00150CA]

1633. r0199YCM606R03180
   H2O + 4-guanidinobutanamide => 4-guanidinobutanoate + NH3  (cytosol)
   Genes: CAALFM_C602660CA or CAALFM_C701670WA or CAALFM_C702920WA

1634. GUANIDINOBUTYRASEMetaCyc
   4-guanidinobutanoate + H2O => urea + gamma-aminobutyrate  (cytosol)

1635. R308ANIGERR09504
   oxygen + 2 ubiquinol => 2 H2O + 2 Ubiquinone  (cytosol)

1636. NADH:oxygen oxidoreductase (R07171KEGGR07171)
   NADH + oxygen => NAD(+) + H2O2  (cytosol)

1637. r0249YCM606R07273
   4-hydroxybenzoate + all-trans-nonaprenyl diphosphate <=> diphosphate + nonaprenyl 4-hydroxybenzoate  (cytosol)
   Genes: CAALFM_CR10600CA

1638. RXN12944MetaCyc
   nonaprenyl 4-hydroxybenzoate <=> H2O + 2-Methyl-6-nonaprenyl-benzene-1,4-diol  (cytosol)

1639. R503RXNMetaCyc
   H2O + D-2,3-diketo-4-deoxy-epi-inositol <=> 5-dehydro-2-deoxy-D-gluconate  (cytosol)

1640. N5DEHYDRO2DEOXYGLUCONOKINASERXNMetaCyc
   ATP + 5-dehydro-2-deoxy-D-gluconate <=> ADP + 5-dehydro-2-deoxy-D-gluconate 6-phosphate  (cytosol)

1641. r116iLC915R05724
   NADH + 2 oxygen + 2 nitric oxide => NAD(+) + 2 nitrate  (cytosol)
   Genes: YHB1 [CAALFM_CR07790CA]

1642. r527AORYZAER00794
   NADH + nitrate => H2O + NAD(+) + nitrite  (cytosol)

1643. R1011ANIGERR00796
   NADPH + nitrate => H2O + NADP(+) + nitrite  (cytosol)

1644. r1093YCM606R01431
   NADPH + D-xylose => NADP(+) + xylitol  (cytosol)
   Genes: GRE3 [CAALFM_C502930CA]

1645. r0339YCM606
   oxygen + (S)-dihydroorotate => H2O2 + orotate  (cytosol)

1646. r813AORYZAER03352
   H2O + 3-hydroxy-2-methylpropanoyl-CoA => CoA + 3-hydroxy-2-methylpropanoate  (cytosol)
   Genes: EHD3 [CAALFM_C103320CA]

1647. R325ANIGER
   Ubiquinone + FADH2 => FAD + ubiquinol  (cytosol)

1648. polyribonucleotide ligase (cyclizing, AMP-forming) (R00436KEGGR00436)
   ATP + RNA <=> diphosphate + AMP + RNA(circular)  (cytosol)
   Genes: LIG1 [CAALFM_C702060WA]

1649. r241iLC915R06740
   H2O + oxygen + cadaverine => H2O2 + NH3 + 5-Aminopentanal  (cytosol)
   Genes: AMO1 [CAALFM_C203120WA] or AMO2 [CAALFM_C206700WA]

1650. Deoxynucleoside triphosphate:DNA deoxynucleotidyltransferase (R00379KEGGR00379)
   3 H2O + 6 Deoxynucleoside triphosphate <=> 7 diphosphate + 2 DNA  (cytosol)
   Genes: TERT [CAALFM_C108130CA] or POL3 [CAALFM_C702790CA] or POL2 [CAALFM_CR07000CA] or POL1 [CAALFM_C304300CA] or REV3 [CAALFM_C306080WA]

1651. (Deoxyribonucleotide)n:5'-phospho-(deoxyribonucleotide)m ligase (AMP-forming) (R00381KEGGR00381)
   2 H2O + ATP + 2 5'-Phospho-DNA <=> 2 diphosphate + AMP + 2 DNA  (cytosol)
   Genes: CAALFM_C300830CA or LIG4 [CAALFM_C203030WA]

1652. r0200YCM606R02529
   H2O + oxygen + aminoacetone => H2O2 + methylglyoxal + NH3  (cytosol)
   Genes: AMO1 [CAALFM_C203120WA] or AMO2 [CAALFM_C206700WA]

1653. r36iLC915R02531
   NADH + methylglyoxal => NAD(+) + lactaldehyde  (cytosol)

1654. r0688YCM606R02260
   NADPH + methylglyoxal => NADP(+) + (S)-lactaldehyde  (cytosol)
   Genes: GRP2 [CAALFM_C502860CA]

1655. R70ANIGER
   NADPH + methylglyoxal => NADP(+) + D-Lactaldehyde  (cytosol)

1656. r1161iAL1006R00025
   NADH + oxygen + ethylnitronate => H2O + NAD(+) + acetaldehyde + nitrite  (cytosol)
   Genes: CAALFM_C703780CA

1657. dihydropyrimidinase (RXN11217MetaCyc)
   H2O + hydantoin <=> N-carbamoylglycine  (cytosol)

1658. R157ANIGERR05604
   NADH + D-xylulose => NAD(+) + D-arabinitol  (cytosol)

1659. UDP-N-acetylmuramoyl-L-alanyl-D-glutamate:D-lysine alpha-ligase (ADP-forming) (R09596KEGGR09596)
   ATP + UDP-N-acetylmuramoyl-L-alanyl-D-glutamate + D-lysine <=> ADP + phosphate + UDP-N-acetylmuramoyl-L-alanyl-D-glutamyl-D-lysine  (cytosol)

1660. r1092YCM606R01896
   NADH + D-xylulose => NAD(+) + xylitol  (cytosol)
   Genes: XYL2 [CAALFM_CR10840CA]

1661. r1069AORYZAER03409
   H2O + guanosine 3'-diphosphate 5'-triphosphate <=> phosphate + guanosine 3',5'-bis(diphosphate)  (cytosol)
   Genes: CAALFM_C206110WA

1662. r0338YCM606
   (S)-dihydroorotate + Ubiquinone => orotate + ubiquinol  (cytosol)

1663. r0319YCM606R02715
   oxygen + D-arabinono-1,4-lactone <=> H2O2 + dehydro-D-arabinono-1,4-lactone  (cytosol)
   Genes: ALO1 [CAALFM_CR09790WA]

1664. r1064AORYZAER00426
   H2O + GTP => diphosphate + GMP  (cytosol)
   Genes: CAALFM_C106800WA

1665. r333iLC915R02569
   CoA + [Dihydrolipoyllysine-residue acetyltransferase] S-acetyldihydrolipoyllysine => acetyl-CoA + Enzyme N6-(dihydrolipoyl)lysine  (cytosol)
   Genes: LAT1 [CAALFM_C701640WA]

1666. r588iLC915R01926
   ATP + sphingosine => ADP + sphingosine-1-phosphate  (cytosol)
   Genes: LCB4 [CAALFM_C112080WA]

1667. r0790YCM606R00155
   H2O + UDP => phosphate + UMP  (cytosol)
   Genes: CAALFM_C406230CA

1668. Acetamide amidohydrolase (R00321KEGGR00321)
   H2O + acetamide => acetate + NH3  (cytosol)
   Genes: CAALFM_C602660CA or CAALFM_C701670WA or CAALFM_C702920WA

1669. RXN12060MetaCyc
   H2O + 2',3'-Cyclic UMP <=> uridine 2'-monophosphate  (cytosol)
   Genes: CAALFM_CR06690CA

1670. RXN14510MetaCyc
   H2O + uridine 2'-monophosphate => phosphate + uridine  (cytosol)
   Genes: CAALFM_C101400CA or ISN1 [CAALFM_C101650WA] or SAC1 [CAALFM_C109990WA] or CAALFM_C303860WA or CAALFM_C400880WA or CAALFM_C504360CA or CAALFM_C603040CA

1671. deoxyribocyclobutadithymine thymine-lyase (R08765KEGGR08765)
   cis-syn Thymine dimer <=> Two adjacent thymine residues (in DNA)  (cytosol)

1672. r751iLC915R01470
   H2O + sn-glycero-3-Phosphoethanolamine => sn-glycerol 3-phosphate + ethanolamine  (cytosol)
   Genes: GDE1 [CAALFM_C504510WA]

1673. Peptidylproline cis-trans-isomerase (R04273KEGGR04273)
   peptidylproline (omega = 180) <=> peptidylproline (omega = 0)  (cytosol)
   Genes: CYP5 [CAALFM_C306360CA] or ESS1 [CAALFM_C104410CA] or CAALFM_C113260WA or CAALFM_C305550CA or CPR3 [CAALFM_C202320CA] or CAALFM_C303830WA or RRD1 [CAALFM_C307080WA] or RBP1 [CAALFM_C702570CA] or CPR6 [CAALFM_CR10670WA] or CAALFM_C103790CA or CYP1 [CAALFM_C702380CA]